One subsystem of Clostridium_pasteurianum_BC1_SEED_model (Waschina/gapseqEval), a genome-scale metabolic model of Clostridium pasteurianum BC1: 19 reactions and 33 genes.
The model file names no subsystems; reactions are grouped by the subsystem or pathway that their identifiers have in BiGG, VMH, KEGG or MetaCyc, so a group may be only a fragment of its pathway.

reaction | equation | compartment | EC | gene rule | PMID
ATP oxaloacetate carboxy lyase transphosphorylatingphosphoenolpyruvate forming | ATP + Oxaloacetate -> ADP + CO2 + Phosphoenolpyruvate | cytosol_0 | 4.1.1.49 | fig|86416.3.peg.3418 | -
ITP oxaloacetate carboxy lyase adding ITP phosphoenolpyruvate forming | Oxaloacetate + ITP <-> CO2 + Phosphoenolpyruvate + IDP | cytosol_0 | 4.1.1.32 | fig|86416.3.peg.2429 | -
ATP pyruvate 2 O phosphotransferase | ATP + Pyruvate <-> ADP + Phosphoenolpyruvate + H+ | cytosol_0 | 2.7.1.40 | fig|86416.3.peg.3246 or fig|86416.3.peg.3571 | -
2 phospho D glycerate hydro lyase phosphoenolpyruvate forming | 2-Phospho-D-glycerate <-> H2O + Phosphoenolpyruvate | cytosol_0 | 4.2.1.11 | fig|86416.3.peg.3630 or fig|86416.3.peg.1972 | -
D-Glyceraldehyde-3-phosphate:NAD+ oxidoreductase(phosphorylating) | NAD + Phosphate + Glyceraldehyde3-phosphate <-> NADH + H+ + 1,3-Bisphospho-D-glycerate | cytosol_0 | 1.2.1.12, 1.2.1.59 | fig|86416.3.peg.3635 | -
ATP:3-phospho-D-glycerate 1-phosphotransferase | ATP + 3-Phosphoglycerate <-> ADP + 1,3-Bisphospho-D-glycerate | cytosol_0 | 2.7.2.3 | fig|86416.3.peg.3633 or fig|86416.3.peg.4454 | -
3 phospho D glycerate 1 2 phosphomutase | H+ + 1,3-Bisphospho-D-glycerate <-> DPG | cytosol_0 | 5.4.2.1, 5.4.2.4 | fig|86416.3.peg.238 | -
GTP oxaloacetate carboxy lyase adding GTPphosphoenolpyruvate forming | Oxaloacetate + GTP -> CO2 + GDP + Phosphoenolpyruvate | cytosol_0 | 4.1.1.32 | fig|86416.3.peg.2429 | -
(S)-Lactate:NAD+ oxidoreductase | NAD + L-Lactate <-> NADH + Pyruvate + H+ | cytosol_0 | 1.1.1.27 | (fig|86416.3.peg.4796 or fig|86416.3.peg.2966) or (fig|86416.3.peg.4796 or fig|86416.3.peg.2966) | -
pyruvate thiamin diphosphate acetaldehydetransferase decarboxylating | Pyruvate + TPP + H+ -> CO2 + 2-Hydroxyethyl-ThPP | cytosol_0 | 1.2.4.1, 2.2.1.6, 4.1.1.1 | fig|86416.3.peg.498 or ((fig|86416.3.peg.2201 or fig|86416.3.peg.1298) and fig|86416.3.peg.1299) or fig|86416.3.peg.498 | -
rxn00544 | TPP + Acetaldehyde <-> 2-Hydroxyethyl-ThPP | cytosol_0 | 4.1.1.1 | fig|86416.3.peg.498 or fig|86416.3.peg.498 | -
D glyceraldehyde 3 phosphate aldose ketose isomerase | Glyceraldehyde3-phosphate <-> Glycerone-phosphate | cytosol_0 | 5.3.1.1 | fig|86416.3.peg.3632 | -
D-Glucose-1-phosphate:D-glucose-1-phosphate 6-phosphotransferase | 2 H+ + 2 Glucose-1-phosphate <-> D-Glucose + alpha-D-glucose-1,6-biphosphate | cytosol_0 | 2.7.1.41 | fig|86416.3.peg.2284 or fig|86416.3.peg.4864 | -
2-Phospho-D-glycerate 2,3-phosphomutase | 2-Phospho-D-glycerate <-> 3-Phosphoglycerate | cytosol_0 | 5.4.2.1, 5.4.2.11, 5.4.2.12 | fig|86416.3.peg.1319 or fig|86416.3.peg.3631 | -
Ethanol:NAD+ oxidoreductase | NAD + Ethanol <-> NADH + H+ + Acetaldehyde | cytosol_0 | 1.1.1.1, 1.1.1.71 | (fig|86416.3.peg.1042 or fig|86416.3.peg.939 or fig|86416.3.peg.1743 or fig|86416.3.peg.3555 or fig|86416.3.peg.1397 or fig|86416.3.peg.1349) or (fig|86416.3.peg.1397 or fig|86416.3.peg.1349 or fig|86416.3.peg.1743 or fig|86416.3.peg.939 or fig|86416.3.peg.3555 or fig|86416.3.peg.1042) | -
Acetaldehyde:NAD+ oxidoreductase | H2O + NAD + Acetaldehyde -> NADH + Acetate + 2 H+ | cytosol_0 | 1.2.1.3, 1.2.1.5 | fig|86416.3.peg.2114 | -
alpha-D-Glucose 1-phosphate 1,6-phosphomutase | Glucose-1-phosphate <-> D-glucose-6-phosphate | cytosol_0 | 5.4.2.2, 5.4.2.5 | (fig|86416.3.peg.873 or fig|86416.3.peg.3041) or fig|86416.3.peg.3941 | -
alpha-D-Glucose 6-phosphate ketol-isomerase | D-glucose-6-phosphate <-> beta-D-Glucose 6-phosphate | cytosol_0 | 5.1.3.15, 5.3.1.9 | fig|86416.3.peg.1398 or fig|86416.3.peg.4427 | -
beta-D-Glucose 6-phosphate ketol-isomerase | beta-D-Glucose 6-phosphate <-> D-fructose-6-phosphate | cytosol_0 | 5.3.1.9 | fig|86416.3.peg.4427 or fig|86416.3.peg.1398 | -

Genes: fig|86416.3.peg.3418, fig|86416.3.peg.2429, fig|86416.3.peg.498, fig|86416.3.peg.3246, fig|86416.3.peg.3571, fig|86416.3.peg.3635, fig|86416.3.peg.2114, fig|86416.3.peg.4427, fig|86416.3.peg.1398, fig|86416.3.peg.4796, fig|86416.3.peg.2966, fig|86416.3.peg.3632, fig|86416.3.peg.2284, fig|86416.3.peg.4864, fig|86416.3.peg.3633, fig|86416.3.peg.4454, fig|86416.3.peg.1319, fig|86416.3.peg.3631, fig|86416.3.peg.1042, fig|86416.3.peg.939, fig|86416.3.peg.1743, fig|86416.3.peg.3555, fig|86416.3.peg.1397, fig|86416.3.peg.1349, fig|86416.3.peg.2201, fig|86416.3.peg.1298, fig|86416.3.peg.1299, fig|86416.3.peg.3630, fig|86416.3.peg.1972, fig|86416.3.peg.238, fig|86416.3.peg.873, fig|86416.3.peg.3041, fig|86416.3.peg.3941

Subsystem: Glycolysis / Gluconeogenesis